iSM454 (Maucicio/Strain-analysis-main-Public-), a genome-scale metabolic model of an organism or community that the file does not name: subsystems with one or two reactions
The model file names no subsystems; reactions are grouped by the subsystem or pathway that their identifiers have in BiGG, VMH, KEGG or MetaCyc, so a group may be only a fragment of its pathway.

pentose phosphate pathway (non-oxidative branch)
- D-sedoheptulose-7P + D-glyceraldehyde-3P <=> D-erythrose-4P + beta-D-fructose-6P in the cytoplasm. Sedoheptulose-7-phosphate:D-glyceraldehyde-3-phosphate, no gene assigned.